JX_bin_8_pep (JianfengLiu1/Biohydrogen_GEMs_iMeta): Transport, Outer Membrane
Organism: an organism or community that the file does not name
26 reactions and 6 genes.
The model file names no subsystems; reactions are grouped by the subsystem or pathway that their identifiers have in BiGG, VMH, KEGG or MetaCyc, so a group may be only a fragment of its pathway.

1. Ketogluconate transport via diffusion  extracellular to periplasm
   2-Dehydro-D-gluconate [extracellular space] <=> 2-Dehydro-D-gluconate [periplasm]

2. L Alaninylhistidine transport via diffusion  extracellular to periplasm
   L alaninylhistidine [extracellular space] <=> L alaninylhistidine [periplasm]

3. L Alaninylleucine transport via diffusion  extracellular to periplasm
   L alaninylleucine [extracellular space] <=> L alaninylleucine [periplasm]

4. L Alaninylthreonine transport via diffusion  extracellular to periplasm
   L alaninylthreonine [extracellular space] <=> L alaninylthreonine [periplasm]

5. L Alaninyltryptophan transport via diffusion  extracellular to periplasm
   L alaninyltryptophan [extracellular space] <=> L alaninyltryptophan [periplasm]

6. Ampicilin transport  extracellular
   Ampicillin [extracellular space] <=> Ampicillin [periplasm]

7. Chloramphenicol transport via TolC system
   Chloramphenicol [periplasm] + H+ [periplasm] => Chloramphenicol [extracellular space] + H+ [cytosol]
   Genes: (JX_bin_8_GM000229 and JX_bin_8_GM000719) or (JX_bin_8_GM000995 and JX_bin_8_GM000996) or (JX_bin_8_GM000994 and JX_bin_8_GM000995 and JX_bin_8_GM001322)

8. Doxorubicin transport via TolC system
   Doxorubicin [periplasm] + H+ [periplasm] => Doxorubicin [extracellular space] + H+ [cytosol]
   Genes: JX_bin_8_GM000995 and JX_bin_8_GM000996

9. Fusidic acid transport via TolC system
   Fusidic acid [periplasm] + H+ [periplasm] => Fusidic acid [extracellular space] + H+ [cytosol]
   Genes: JX_bin_8_GM000995 and JX_bin_8_GM000996

10. L Glycinylglutamine transport via diffusion  extracellular to periplasm
   L glycinylglutamine [extracellular space] <=> L glycinylglutamine [periplasm]

11. L Histidinylglycine transport via diffusion  extracellular to periplasm
   L glycinylglutamate [extracellular space] <=> L glycinylglutamate [periplasm]

12. L Glycinylglycine transport via diffusion  extracellular to periplasm
   Glycylglycine [extracellular space] <=> Glycylglycine [periplasm]

13. L Glycinylmethionine transport via diffusion  extracellular to periplasm
   L Glycinylmethionine [extracellular space] <=> L Glycinylmethionine [periplasm]

14. L GlyPhe transport via diffusion  extracellular to periplasm
   Glycylphenylalanine [extracellular space] <=> Glycylphenylalanine [periplasm]

15. L Glycinylserine transport via diffusion  extracellular to periplasm
   L glycinylserine [extracellular space] <=> L glycinylserine [periplasm]

16. Guanine transport via diffusion (extracellular to periplasm)
   Guanine [extracellular space] <=> Guanine [periplasm]

17. L Histidinylglycine transport via diffusion  extracellular to periplasm
   L histidinylglycine [extracellular space] <=> L histidinylglycine [periplasm]

18. L Histidinylhistidine transport via diffusion  extracellular to periplasm
   L histidinylhistidine [extracellular space] <=> L histidinylhistidine [periplasm]

19. Leucylleucine transport via diffusion  extracellular to periplasm
   Leucylleucine [extracellular space] <=> Leucylleucine [periplasm]

20. M xylene  outer membrane porin transport
   M-Xylene [extracellular space] <=> M-Xylene [periplasm]

21. Nitrogen exchange, diffusion (extra-organism to periplasm)
   Nitrogen [extracellular space] <=> Nitrogen [periplasm]

22. P xylene  outer membrane porin transport
   P-methyltoluene [extracellular space] <=> P-methyltoluene [periplasm]

23. Toluene  outer membrane porin transport
   Toluene [extracellular space] <=> Toluene [periplasm]

24. Tetracycline transport via TolC system
   H+ [periplasm] + Tetracycline [periplasm] => H+ [cytosol] + Tetracycline [extracellular space]
   Genes: (JX_bin_8_GM000229 and JX_bin_8_GM000719) or (JX_bin_8_GM000995 and JX_bin_8_GM000996) or (JX_bin_8_GM000994 and JX_bin_8_GM000995 and JX_bin_8_GM001322)

25. Novobiocin transport via diffusion (extracellular to periplasm)
   Novobiocin [extracellular space] <=> Novobiocin [periplasm]
   Genes: none (spontaneous)

26. Novobiocin transport via TolC system
   H+ [periplasm] + Novobiocin [periplasm] => H+ [cytosol] + Novobiocin [extracellular space]
   Genes: JX_bin_8_GM000995 and JX_bin_8_GM000996